A KEGG organism pathway
Organism: Klebsiella sp. PCX (Prokaryotes > Bacteria > Enterobacteria > Klebsiella)
The steps and any description are KEGG's general ones. This genome's genes are matched to them by orthology.
Only part of this genome's gene assignments is listed here.

[Reaction sequence 1]
Step 1: Choline => Betaine aldehyde. Choline + Acceptor <=> Betaine aldehyde + Reduced acceptor (R01025, EC 1.1.99.1). Catalysed by choline dehydrogenase: betA (GQR96_06565).
Step 2: Betaine aldehyde => Betaine. Betaine aldehyde + NAD+ + H2O <=> Betaine + NADH + 2 H+ (R02565, EC 1.2.1.8). Catalysed by betaine-aldehyde dehydrogenase: betB (GQR96_06570). Alternatively: Betaine aldehyde + NADP+ + H2O <=> Betaine + NADPH + 2 H+ (R02566, EC 1.2.1.8). Catalysed by betaine-aldehyde dehydrogenase: betB.

[Reaction sequence 2 (genes listed for only part of it)]
Step 1: L-Methionine => S-Adenosyl-L-methionine. Orthophosphate + Diphosphate + S-Adenosyl-L-methionine <=> ATP + L-Methionine + H2O (R00177, EC 2.5.1.6). Catalysed by S-adenosylmethionine synthetase: metK (GQR96_20940).
Step 2: S-Adenosyl-L-methionine => S-Adenosyl-L-homocysteine. S-Adenosyl-L-methionine + DNA cytosine <=> S-Adenosyl-L-homocysteine + 5-Methylcytosine in DNA (R04858, EC 2.1.1.37). Catalysed by DNA (cytosine-5)-methyltransferase 1: GQR96_15960.
Step 3: S-Adenosyl-L-homocysteine => L-Homocysteine. Reaction R00192.
Step 4: L-Serine + L-Homocysteine => L-Cystathionine. L-Serine + L-Homocysteine <=> L-Cystathionine + H2O (R01290, EC 4.2.1.22). Catalysed by cystathionine beta-synthase: GQR96_21080.

[Further reactions]
5,10-Methylenetetrahydrofolate <=> 5,10-Methenyltetrahydrofolate. 5,10-Methylenetetrahydrofolate + NADP+ <=> 5,10-Methenyltetrahydrofolate + NADPH (R01220, EC 1.5.1.5). Catalysed by methylenetetrahydrofolate dehydrogenase (NADP+) / methenyltetrahydrofolate cyclohydrolase: folD (GQR96_06030).
5,10-Methenyltetrahydrofolate <=> 10-Formyltetrahydrofolate. 5,10-Methenyltetrahydrofolate + H2O <=> 10-Formyltetrahydrofolate + H+ (R01655, EC 3.5.4.9). Catalysed by methylenetetrahydrofolate dehydrogenase (NADP+) / methenyltetrahydrofolate cyclohydrolase: folD.
5-Methyltetrahydrofolate <=> Tetrahydrofolate. 5-Methyltetrahydrofolate + L-Homocysteine <=> Tetrahydrofolate + L-Methionine (R00946, EC 2.1.1.13). Catalysed by 5-methyltetrahydrofolate--homocysteine methyltransferase: metH (GQR96_01245).
Tetrahydrofolate <=> 5,10-Methylenetetrahydrofolate. [Protein]-S8-aminomethyldihydrolipoyllysine + Tetrahydrofolate <=> Dihydrolipoylprotein + 5,10-Methylenetetrahydrofolate + Ammonia (R04125, EC 2.1.2.10). Catalysed by glycine cleavage system T protein (aminomethyltransferase): gcvT (GQR96_20750).
5,10-Methylenetetrahydrofolate <=> Dihydrofolate. dUMP + 5,10-Methylenetetrahydrofolate <=> Dihydrofolate + dTMP (R02101, EC 2.1.1.45). Catalysed by thymidylate synthase: thyA (GQR96_19975).
Dihydrofolate <=> Tetrahydrofolate. Tetrahydrofolate + NAD+ <=> Dihydrofolate + NADH + H+ (R00936, EC 1.5.1.3). Catalysed by dihydrofolate reductase: folA (GQR96_03690); dihydromonapterin reductase / dihydrofolate reductase: folM (GQR96_11090).
Dihydrofolate <=> Tetrahydrofolate. Tetrahydrofolate + NADP+ <=> Dihydrofolate + NADPH + H+ (R00939, EC 1.5.1.3). Catalysed by dihydrofolate reductase: folA; dihydromonapterin reductase / dihydrofolate reductase: folM.
5,10-Methylenetetrahydrofolate => 5-Methyltetrahydrofolate. 5-Methyltetrahydrofolate + NAD+ <=> 5,10-Methylenetetrahydrofolate + NADH + H+ (R07168, EC 1.5.1.54). Catalysed by methylenetetrahydrofolate reductase (NADH): metF (GQR96_00470).
5,10-Methenyltetrahydrofolate => Folinic acid. Folinic acid <=> 5,10-Methenyltetrahydrofolate + H2O (R02300, EC 2.1.2.10). Catalysed by glycine cleavage system T protein (aminomethyltransferase): gcvT.
5,10-Methenyltetrahydrofolate => Tetrahydrofolate. 5'-Phosphoribosylglycinamide + 5,10-Methenyltetrahydrofolate + H2O <=> 5'-Phosphoribosyl-N-formylglycinamide + Tetrahydrofolate (R04326, EC 2.1.2.2). Catalysed by phosphoribosylglycinamide formyltransferase 1: purN (GQR96_18060).
10-Formyltetrahydrofolate => Tetrahydrofolate. 10-Formyltetrahydrofolate + H2O <=> Formate + Tetrahydrofolate (R00944, EC 3.5.1.10). Catalysed by formyltetrahydrofolate deformylase: purU (GQR96_14640).
10-Formyltetrahydrofolate <=> Tetrahydrofolate. 10-Formyltetrahydrofolate + 5'-Phosphoribosylglycinamide <=> Tetrahydrofolate + 5'-Phosphoribosyl-N-formylglycinamide (R04325, EC 2.1.2.2). Catalysed by phosphoribosylglycinamide formyltransferase 1: purN.
10-Formyltetrahydrofolate <=> Tetrahydrofolate. 10-Formyltetrahydrofolate + 1-(5'-Phosphoribosyl)-5-amino-4-imidazolecarboxamide <=> Tetrahydrofolate + 1-(5'-Phosphoribosyl)-5-formamido-4-imidazolecarboxamide (R04560, EC 2.1.2.3). Catalysed by phosphoribosylaminoimidazolecarboxamide formyltransferase / IMP cyclohydrolase: purH (GQR96_01190).
L-Homocysteine => L-Methionine. S-Methyl-L-methionine + L-Homocysteine <=> 2 L-Methionine (R11063, EC 2.1.1.10). Catalysed by homocysteine S-methyltransferase: mmuM (GQR96_05040).
Folate => Tetrahydrofolate. Tetrahydrofolate + 2 NAD+ <=> Folate + 2 NADH + 2 H+ (R00937, EC 1.5.1.3). Catalysed by dihydrofolate reductase: folA.
Folate => Tetrahydrofolate. Tetrahydrofolate + 2 NADP+ <=> Folate + 2 NADPH + 2 H+ (R00940, EC 1.5.1.3). Catalysed by dihydrofolate reductase: folA.
Folate <=> Dihydrofolate. Dihydrofolate + NAD+ <=> Folate + NADH + H+ (R02235, EC 1.5.1.3). Catalysed by dihydrofolate reductase: folA.
Folate <=> Dihydrofolate. Dihydrofolate + NADP+ <=> Folate + NADPH + H+ (R02236, EC 1.5.1.3). Catalysed by dihydrofolate reductase: folA.

[Other genes on the map]
gcvP (GQR96_20740): glycine cleavage system P protein (glycine dehydrogenase) [K00281; EC 1.4.4.2]
lpdA (GQR96_04070): dihydrolipoyl dehydrogenase [K00382; EC 1.8.1.4]
lpdA (GQR96_04835): dihydrolipoyl dehydrogenase [K00382; EC 1.8.1.4]
gcvH (GQR96_20745): glycine cleavage system H protein [K02437]

Name of this pathway: One carbon pool by folate - Klebsiella sp. PCX
KEGG pathway klx00670
Class: Metabolism > Metabolism of cofactors and vitamins

[Modules complete in this genome]
Betaine biosynthesis, choline => betaine (M00555)
Glycine cleavage system (M00621)
